Model Exported from COBRA Toolbox (felipeg210303/GEMcompare): genome-scale metabolic model of an organism or community that the file does not name
File modelo_salida.xml in the GitHub repository felipeg210303/GEMcompare.

The model has 2239 reactions, 1847 metabolites and 4 genes. Metabolites by compartment: cytoplasm 1496, extracellular space 351.

Subsystems (reactions, genes):
- Extracellular exchange: 350, 1
- Amino Acid Metabolism: 315, 1
- Transport: 292, 3
- Carbohydrate Metabolism: 232, 1
- Cofactors, Vitamins, Prosthetic Groups, Pigments: 204, 1
- Fatty Acid Metabolism: 196, 1
- Nucleosides and Nucleotides: 141, 1
- Lipid metabolism: 96, 0
- Cell Wall/Membrane/Envelope Metabolism: 83, 1
- Cell Envelope Biosynthesis: 75, 0
- Alternate Carbon Metabolism: 54, 1
- Glycerophospholipid metabolism: 29, 0
- Exchange: 23, 0
- Other: 22, 0
- Membrane Lipid metabolism: 22, 0
- Nucleotide Salvage Pathway: 18, 0
- Oxidative Phosphorylation: 15, 0
- Membrane Metabolism: 13, 0
- Inorganic Ion Transport and Metabolism: 11, 0
- Cholesterol degradation: 7, 0
- Pentose Phosphate Pathway: 6, 0
- Peptidoglycan Metabolism: 6, 0
- Sulfur Metabolism: 6, 0
- Citric Acid Cycle: 5, 0
- Murein Biosynthesis: 5, 0
- Glycolysis/Gluconeogenesis: 5, 0
- Vitamins and Cofactor Biosynthesis: 4, 0
- Biomass and maintenance functions: 2, 1
- Intracellular demand: 2, 1

Biomass reaction B subtilis biomass  demand: 0.000367 10-Formyltetrahydrofolate + 0.266902 L-Alanine + 0.00467 AMP + 0.193021 L-Arginine + 0.147987 L-Asparagine + 0.148014 L-Aspartate + 105.053 ATP + 0.003205 Calcium + 5e-06 Cardiolipin B subtilis + 0.000251 CDP + 0.001042 CMP + 0.038902 CTP + 0.05699 L-Cysteine + 0.00011 Diglucosyl 1 2 diacylglycerol + 0.022982 DATP + 0.01738 DCTP + 0.017398 DGTP + 0.022899 DTTP + 0.00345 Iron (Fe3+) + 0.00018 GDP + 0.260335 L-Glutamine + 0.260378 L-Glutamate + 0.408288 Glycine + 0.000503 GMP + 0.003624 Glycerol teichoic acid n45 unlinked unsubstituted + 0.002347 Glycerol teichoic acid n45 unlinked D ala substituted + 0.001819 Glycerol teichoic acid n45 unlinked glucose substituted + 0.062667 GTP + 105 H2O + 0.081739 L-Histidine + 0.269905 L-Isoleucine + 0.706312 Potassium + 0.346445 L-Leucine + 7e-06 Lipoteichoic acid n24 linked glucose substituted + 6e-06 Lipoteichoic acid n24 linked N acetyl D glucosamine + 1.8e-05 Lipoteichoic acid n24 linked D alanine substituted + 1.5e-05 Lipoteichoic acid n24 linked unsubstituted + 0.323093 L-Lysine + 2.2e-05 Lysylphophatidylglycerol + 8.6e-05 Monoglucosyl 1 2 diacylglycerol + 0.113326 L-Methionine + 0.101714 Magnesium + 0.000266 Menaquinol 7 + 0.016164 Nicotinamide adenine dinucleotide + 0.000934 Nicotinamide adenine dinucleotide phosphate + 0.000216 Nicotinamide adenine dinucleotide phosphate - reduced + 0.101817 Peptidoglycan subunit of Bacillus subtilis + 0.000176 Phosphatidylglycerol B subtils + 0.175939 L-Phenylalanine + 0.000918 Diphosphate + 0.160642 L-Proline + 0.00056 Phosphatidylethanolamine B subtilis + 0.216213 L-Serine + 6.6e-05 Triglucosyl 1 2 diacylglycerol + 0.003112 Minor teichoic acid acetylgalactosamine glucose phosphate n30 + 0.186317 L-Threonine + 0.054336 L-Tryptophan + 0.110824 L-Tyrosine + 0.041501 UTP + 0.306734 L-Valine => 104.997 ADP + 105 H+ + 104.986 Phosphate